One subsystem of Lactobacillus taiwanensis strain 111o (Tjmoutinho/Lactobacillus), a genome-scale metabolic model of Lactobacillus taiwanensis: 4 reactions and 3 genes.
The model file names no subsystems; reactions are grouped by the subsystem or pathway that their identifiers have in BiGG, VMH, KEGG or MetaCyc, so a group may be only a fragment of its pathway.

1. beta-D-Galactosyl-1,4-beta-D-glucosylceramide galactohydrolase, EC 3.2.1.23
   H2O + LacCer <-> Galactose + Glucocerebroside  (cytosol)
   Genes: 508451_._17_._peg_._1511

2. beta-D-Galactosyl-1,4-beta-D-glucosylceramide galactohydrolase, EC 3.2.1.23
   H2O + LacCer <-> beta D-Galactose + Glucocerebroside  (cytosol)
   Genes: 508451_._17_._peg_._1511

3. Sphingomyelin cholinephosphohydrolase, EC 3.1.4.12
   H2O + Sphingomyelin <-> H+ + Ceramide + Phosphocholine  (cytosol)
   Genes: 508451_._17_._peg_._877

4. Acylneuraminyl hydrolase, EC 3.2.1.18
   Neu5Ac + Cerebroside <-> H2O + GM4  (cytosol)
   Genes: 508451_._17_._peg_._1308

Genes: 508451_._17_._peg_._1511, 508451_._17_._peg_._877, 508451_._17_._peg_._1308

Subsystem: Sphingolipid metabolism